A KEGG organism pathway
Organism: Streptococcus sp. KHUD_010 (Prokaryotes > Bacteria > Bacilli > Streptococcus)
Projected from a reference pathway through KEGG orthologs, so not all of it need apply to this organism.
Only part of this genome's gene assignments is listed here.

Reactions
CDP-diacylglycerol => Phosphatidylglycerophosphate. CDP-diacylglycerol + sn-Glycerol 3-phosphate <=> CMP + Phosphatidylglycerophosphate (R01801, EC 2.7.8.5). Catalysed by CDP-diacylglycerol---glycerol-3-phosphate 3-phosphatidyltransferase: pgsA (ABKA15_00120).

The pathway described above: Glycerophospholipid metabolism - Streptococcus sp. KHUD_010
KEGG pathway stkh00564
Class: Metabolism > Lipid metabolism
